reconC (resendislab/Modeling_Heterogeneity_Cancer_Metabolism_MICOM): Fatty acid synthesis
Organism: Homo sapiens
13 reactions and 7 genes.

1. fatty acyl-CoA desaturase (n-C18:2CoA -> n-C18:3CoA), EC 1.14.19.1
   dioxygen + H+ + NADH(2-) + alpha-linolenoyl-CoA => 2 H2O + NAD(1-) + (6Z,9Z,12Z,15Z)-octadecatetraenoyl-CoA(4-)  (cytoplasm)
   Genes: FADS2
   Note: for homo sapiens, noted to actually be NADH-cyt b5, using NADH at present NJ

2. fatty acyl-CoA desaturase (n-C18:2CoA -> n-C18:3CoA), EC 1.14.99.25
   dioxygen + H+ + NADH(2-) + linoleoyl-CoA => 2 H2O + NAD(1-) + gamma-linolenoyl-CoA(4-)  (cytoplasm)
   Genes: FADS1 or FADS2
   Note: for homo sapiens, noted to actually be NADH-cyt b5, using NADH at present NJ

3. fatty acyl-CoA synthase (n-C8:0CoA), lumped reaction, EC 2.3.1.86
   9 H+ + 6 NADPH(4-) + acetyl-CoA(4-) + 3 malonyl-CoA(5-) => 3 H2O + 6 NADP(3-) + 3 CO2 + 3 coenzyme A(4-) + octanoyl-CoA(4-)  (cytoplasm)
   Genes: FASN
   Evidence: PMID 11756679, 15507492, 2669958

4. fatty acyl-CoA synthase (n-C10:0CoA), EC 2.3.1.86
   3 H+ + 2 NADPH(4-) + malonyl-CoA(5-) + octanoyl-CoA(4-) => H2O + 2 NADP(3-) + CO2 + coenzyme A(4-) + decanoyl-CoA(4-)  (cytoplasm)
   Genes: (ELOVL2 and ELOVL6 and ELOVL5 and FASN) or FASN
   Evidence: PMID 11756679, 15507492, 2669958

5. fatty-acyl-CoA synthase (n-C12:0CoA), EC 2.3.1.86
   3 H+ + 2 NADPH(4-) + malonyl-CoA(5-) + decanoyl-CoA(4-) => H2O + 2 NADP(3-) + CO2 + coenzyme A(4-) + lauroyl-CoA(4-)  (cytoplasm)
   Genes: (ELOVL2 and ELOVL6 and ELOVL5 and FASN) or FASN
   Evidence: PMID 11756679, 15507492

6. fatty-acyl-CoA synthase (n-C14:0CoA), EC 2.3.1.86
   3 H+ + 2 NADPH(4-) + malonyl-CoA(5-) + lauroyl-CoA(4-) => H2O + 2 NADP(3-) + CO2 + coenzyme A(4-) + myristoyl-CoA(4-)  (cytoplasm)
   Genes: (ELOVL2 and ELOVL6 and ELOVL5 and FASN) or FASN
   Evidence: PMID 11756679, 15507492, 2669958

7. fatty-acyl-CoA synthase (n-C16:0CoA), EC 2.3.1.86
   3 H+ + 2 NADPH(4-) + malonyl-CoA(5-) + myristoyl-CoA(4-) => H2O + 2 NADP(3-) + CO2 + coenzyme A(4-) + palmitoyl-CoA(4-)  (cytoplasm)
   Genes: (ELOVL2 and ELOVL6 and ELOVL5 and FASN) or FASN
   Evidence: PMID 11756679, 15507492, 2669958

8. palmitoyl-CoA desaturase (n-C16:0CoA -> n-C16:1CoA), EC 1.14.19.1
   dioxygen + H+ + NADH(2-) + palmitoyl-CoA(4-) => 2 H2O + NAD(1-) + (E)-hexadec-2-enoyl-CoA(4-)  (cytoplasm)
   Genes: SCD
   Evidence: PMID 14967823
   Note: for homo sapiens, noted to actually be NADH-cyt b5, using NADH at present NJ

9. stearoyl-CoA desaturase (n-C18:0CoA -> n-C18:1CoA), EC 1.14.19.1
   dioxygen + H+ + NADH(2-) + stearoyl-CoA(4-) => 2 H2O + NAD(1-) + oleoyl-CoA(4-)  (cytoplasm)
   Genes: SCD
   Evidence: PMID 14967823
   Note: for homo sapiens, noted to actually be NADH-cyt b5, using NADH at present NJ

10. stearoyl-CoA desaturase (n-C18:0CoA -> n-C18:1CoA), EC 1.14.19.1
   dioxygen + H+ + NADH(2-) + stearoyl-CoA(4-) => 2 H2O + NAD(1-) + (11E)-octadecenoyl-CoA(4-)  (cytoplasm)
   Genes: SCD
   Evidence: PMID 14967823
   Note: for homo sapiens, noted to actually be NADH-cyt b5, using NADH at present NJ

11. fatty acyl-CoA desaturase (n-C18:1CoA -> n-C18:2CoA), EC 1.14.19.1
   dioxygen + H+ + NADH(2-) + (11E)-octadecenoyl-CoA(4-) => 2 H2O + NAD(1-) + linoelaidyl coenzyme A  (cytoplasm)
   Genes: FADS2
   Note: for homo sapiens, noted to actually be NADH-cyt b5, using NADH at present NJ

12. stearoyl-CoA desaturase (n-C18:0CoA -> n-C18:1CoA), EC 1.14.19.1
   dioxygen + H+ + NADH(2-) + stearoyl-CoA(4-) => 2 H2O + NAD(1-) + trans-2-octadecenoyl-CoA  (cytoplasm)
   Genes: SCD
   Evidence: PMID 14967823
   Note: for homo sapiens, noted to actually be NADH-cyt b5, using NADH at present NJ

13. RE0583
   H+ + NADPH(4-) + trans-2-octadecenoyl-CoA => NADP(3-) + stearoyl-CoA(4-)  (cytoplasm)
   Evidence: PMID 10479480

Genes: SCD, FADS2, FADS1, ELOVL2, ELOVL6, ELOVL5, FASN